One subsystem of HepG2_ecModel_protConstrained (SysBioChalmers/EnzymeConstrained_humanModels), a genome-scale metabolic model of an organism or community that the file does not name: 9 reactions.
The model file names no subsystems; reactions are grouped by the subsystem or pathway that their identifiers have in BiGG, VMH, KEGG or MetaCyc, so a group may be only a fragment of its pathway.

1. (R)-4-Hydroxyphenyllactate Dehydrogenase, EC 1.1.1.222, 1.1.1.237
   4-hydroxyphenylpyruvate + H+ + NADH => 4-hydroxyphenyllactate + NAD+  (cytosol)

2. HMR_6783
   4-hydroxyphenyllactate + H2O => 4-coumarate + 4 H+  (cytosol)

3. HMR_6784, EC 6.2.1.12
   4-coumarate + ATP + CoA => 4-coumaroyl-CoA + AMP + PPi  (cytosol)

4. HMR 6785
   4-coumaroyl-CoA + CoA + H2O + NAD+ => 4-hydroxybenzoyl-CoA + acetyl-CoA + H+ + NADH  (cytosol)

5. 4-Hydroxybenzoyl Coenzyme A Hydrolase, EC 3.1.2.23
   4-hydroxybenzoyl-CoA + H2O => 4-hydroxybenzoate + CoA  (cytosol)

6. HMR_6734
   H2O + salsolinol => acetaldehyde + dopamine  (cytosol)

7. (reversible)
   acetaldehyde + dopamine => H2O + salsolinol  (cytosol)

8. (reversible)
   dopamine + pyruvate => H2O + salsolinol-1-carboxylate  (cytosol)

9. HMR_6738
   H2O + salsolinol-1-carboxylate => dopamine + pyruvate  (cytosol)

Subsystem: Phenylalanine, tyrosine and tryptophan biosynthesis